One subsystem of Path2Models BMID000000141760, a genome-scale metabolic model of Escherichia coli (strain ATCC 8739 / DSM 1576 / Crooks): 40 reactions and 48 genes.
The model assigns no subsystems; reactions are grouped by the KEGG pathway of their KEGG reaction, so a group may be only a fragment of its pathway. Arrows are two-way because the pipeline did not curate directions.

- ATP + L-aspartate(1-) ⇌ 4-phosphonato-L-aspartic acid(2-) + ADP in the intracellular. ATP:L-aspartate 4-phosphotransferase (EC 2.7.2.4), encoded by EcolC_3653 or EcolC_4006 or EcolC_4075 or MetaCyc_GI3G_4095_MONOMER. KEGG R00480.
- H(+) + 4-phosphonato-L-aspartic acid(2-) + NADPH ⇌ L-aspartate 4-semialdehyde + NADP(+) + phosphate in the intracellular. L-Aspartate-4-semialdehyde:NADP+ oxidoreductase (phosphorylating) (EC 1.2.1.11), encoded by EcolC_0279 or MetaCyc_GI3G_281_MONOMER or MetaCyc_GI3G_1371_MONOMER. KEGG R02291.
- H(+) + NADH(2-) + L-aspartate 4-semialdehyde ⇌ L-homoserine zwitterion + NAD(+) in the intracellular. L-Homoserine:NAD+ oxidoreductase (EC 1.1.1.3), encoded by EcolC_3653 or EcolC_4075. KEGG R01773.
- H(+) + L-aspartate 4-semialdehyde + NADPH ⇌ L-homoserine zwitterion + NADP(+) in the intracellular. L-homoserine:NADP+ oxidoreductase (EC 1.1.1.3), encoded by EcolC_3653 or EcolC_4075 or MetaCyc_GI3G_3735_MONOMER or MetaCyc_GI3G_4176_MONOMER. KEGG R01775.
- CoA + O-succinyl-L-homoserinate(1-) ⇌ L-homoserine zwitterion + succinyl-CoA(5-) in the intracellular. Succinyl-CoA:L-homoserine O-succinyltransferase (EC 2.3.1.46), encoded by EcolC_4017. KEGG R01777.
- adenine + 5-S-methyl-5-thio-alpha-D-ribofuranose ⇌ 5'-S-methyl-5'-thioadenosine + H2O in the intracellular. Methylthioadenosine methylthioribohydrolase (EC 3.2.2.16, 3.2.2.9), encoded by EcolC_3500. KEGG R01401.
- H(+) + spermidine(3+) + 5'-S-methyl-5'-thioadenosine ⇌ putrescine + S-adenosylmethioninaminium in the intracellular. S-adenosylmethioninamine:putrescine 3-aminopropyltransferase (EC 2.5.1.16), encoded by EcolC_3538 or MetaCyc_GI3G_3620_MONOMER. KEGG R01920.
- H(+) + S-adenosyl-L-methionine ⇌ CO(2) + S-adenosylmethioninaminium in the intracellular. S-adenosyl-L-methionine carboxy-lyase [(5-deoxy-5-adenosyl)(3-aminopropyl)methylsulfonium-forming] (EC 4.1.1.50), encoded by EcolC_3539 or MetaCyc_GI3G_3621_MONOMER. KEGG R00178.
- H(+) + 5'-S-methyl-5'-thioadenosine + spermine(4+) ⇌ spermidine(3+) + S-adenosylmethioninaminium in the intracellular. S-adenosylmethioninamine:spermidine 3-aminopropyltransferase (EC 2.5.1.16, 2.5.1.22), encoded by EcolC_3538. KEGG R02869.
- H2O + L-cystathionine dizwitterion ⇌ homocysteine zwitterion + NH4(+) + pyruvate in the intracellular. L-cystathionine L-homocysteine-lyase (deaminating; pyruvate-forming) (EC 4.4.1.8), encoded by EcolC_0688 or EcolC_2008 or MetaCyc_GI3G_701_MONOMER. KEGG R01286.
- L-methionine zwitterion + (6S)-5,6,7,8-tetrahydrofolate ⇌ homocysteine zwitterion + 5-methyltetrahydrofolate(2-) in the intracellular. 5-Methyltetrahydrofolate:L-homocysteine S-methyltransferase (EC 2.1.1.13, 2.1.1.14), encoded by EcolC_4011 or EcolC_4179 or MetaCyc_GI3G_4100_MONOMER. KEGG R00946.
- homocysteine zwitterion + 5-methyltetrahydropteroyltri-L-glutamate(4-) ⇌ tetrahydropteroyltri-L-glutamate(4-) + L-methionine zwitterion in the intracellular. 5-Methyltetrahydropteroyltri-L-glutamate:L-homocysteine S-methyltransferase (EC 2.1.1.14), encoded by EcolC_4179 or EcolC_4011 or MetaCyc_GI3G_4286_MONOMER. KEGG R04405.
- 4-methylthio-2-oxobutanoate + L-glutamate ⇌ 2-oxoglutarate + L-methionine zwitterion in the intracellular. R07396 (EC 2.6.1.2, 2.6.1.42, 2.6.1.5, 2.6.1.57, 2.6.1.6, 2.6.1.73), encoded by EcolC_3974. KEGG R07396.
- 2-oxoglutarate + L-cysteate(1-) ⇌ 3-sulfonatopyruvate(2-) + L-glutamate in the intracellular. L-cysteate:2-oxoglutarate aminotransferase (EC 2.6.1.1), encoded by EcolC_2668 or MetaCyc_GI3G_2723_MONOMER. KEGG R02433.
- 2-oxoglutarate + 3-sulfino-L-alanine ⇌ 3-sulfinyl-pyruvate + L-glutamate in the intracellular. 3-sulfino-L-alanine:2-oxoglutarate aminotransferase (EC 2.6.1.-, 2.6.1.1), encoded by EcolC_2668. KEGG R02619.
- 2-oxoglutarate + L-cysteine zwitterion ⇌ 3-mercaptopyruvate + L-glutamate in the intracellular. L-Cysteine:2-oxoglutarate aminotransferase (EC 2.6.1.1, 2.6.1.3), encoded by EcolC_2668. KEGG R00895.
- pyruvate + trioxidosulfanidosulfate(1-) ⇌ 3-mercaptopyruvate + HSO(3)(-) in the intracellular. 3-Mercaptopyruvate:cyanide sulfurtransferase (EC 2.8.1.2), encoded by EcolC_1156 or EcolC_1875. KEGG R03105.
- 2-oxoglutarate + L-cysteine zwitterion ⇌ 3-mercaptopyruvate + glutamate(1-) in the intracellular. L-cysteine:2-oxoglutarate aminotransferase (EC 2.6.1.1), encoded by EcolC_2668. KEGG R00896.
- H(+) + thioredoxin + trioxidosulfanidosulfate(1-) + O-acetyl-L-homoserine zwitterion ⇌ homocysteine zwitterion + thioredoxin disulfide + acetate + HSO(3)(-) in the intracellular. O-acetyl-L-homoserine acetate-lyase (L-homocysteine forming) (EC 2.5.1.49), encoded by EcolC_4076. KEGG R02026.
- acetate + L-cysteine zwitterion ⇌ O-acetyl-L-serine zwitterion + hydrogen sulfide in the intracellular. O3-acetyl-L-serine:hydrogen-sulfide 2-amino-2-carboxyethyltransferase (EC 2.5.1.47, 2.5.1.49, 2.5.1.65, 4.2.99.8), encoded by EcolC_1258 or EcolC_1264 or MetaCyc_GI3G_1289_MONOMER or MetaCyc_GI3G_1295_MONOMER. KEGG R00897.
- CoA + O-acetyl-L-serine zwitterion ⇌ acetyl-CoA(4-) + L-serine in the intracellular. acetyl-CoA:L-serine O-acetyltransferase (EC 2.3.1.30), encoded by EcolC_0101 or MetaCyc_GI3G_102_MONOMER. KEGG R00586.
- 2-aminoacrylic acid + H2O ⇌ L-serine in the intracellular. L-Serine hydro-lyase (EC 4.3.1.17), encoded by EcolC_0586 or EcolC_0915 or EcolC_1819. KEGG R00590.
- H2O + L-cystathionine dizwitterion ⇌ homocysteine zwitterion + L-serine in the intracellular. L-serine hydro-lyase (adding homocysteine; L-cystathionine-forming) (EC 4.2.1.22), encoded by MetaCyc_GI3G_1289_MONOMER or MetaCyc_GI3G_1295_MONOMER. KEGG R01290.
- homocysteine zwitterion + (S)-4,5-dihydroxypentane-2,3-dione ⇌ S-(5-deoxy-D-ribos-5-yl)-L-homocysteine zwitterion in the intracellular. S-(5-deoxy-D-ribos-5-yl)-L-homocysteine homocysteine-lyase [(4S)-4,5-dihydroxypentan-2,3-dione-forming] (EC 4.4.1.21), encoded by EcolC_1020 or MetaCyc_GI3G_1046_MONOMER. KEGG R01291.
- adenine + S-(5-deoxy-D-ribos-5-yl)-L-homocysteine zwitterion ⇌ S-adenosyl-L-homocysteine + H2O in the intracellular. S-Adenosyl-L-homocysteine homocysteinylribohydrolase (EC 3.2.2.9), encoded by EcolC_3500 or MetaCyc_GI3G_3582_MONOMER. KEGG R00194.
- H(+) + a DNA 5-methylcytosine + S-adenosyl-L-homocysteine ⇌ DNA-Cytosines + S-adenosyl-L-methionine in the intracellular. S-Adenosyl-L-methionine:DNA (cytosine-5-)-methyltransferase (EC 2.1.1.37), encoded by EcolC_1682 or MetaCyc_GI3G_1723_MONOMER or MetaCyc_GI3G_23_MONOMER or MetaCyc_GI3G_2273_MONOMER. KEGG R04858.
- H2O + ATP + L-methionine zwitterion ⇌ diphosphate(3-) + S-adenosyl-L-methionine + phosphate in the intracellular. ATP:L-methionine S-adenosyltransferase (EC 2.5.1.6), encoded by EcolC_0772. KEGG R00177.
- H(+) + S-adenosyl-L-homocysteine + L-methionine zwitterion ⇌ homocysteine zwitterion + S-adenosyl-L-methionine in the intracellular. S-Adenosyl-L-methionine:L-homocysteine S-methyltransferase (EC 2.1.1.-, 2.1.1.10), encoded by EcolC_4011 or EcolC_4179. KEGG R00650.
- O-succinyl-L-homoserinate(1-) + hydrogen sulfide ⇌ homocysteine zwitterion + succinate(2-) in the intracellular. O4-succinyl-L-homoserine:hydrogen sulfide S-(3-amino-3-carboxypropyl)transferase (EC 2.5.1.-, 2.5.1.48, 4.2.99.9), encoded by EcolC_4076. KEGG R01288.
- homocysteine zwitterion + betaine ⇌ N,N-dimethylglycine zwitterion + L-methionine zwitterion in the intracellular. Trimethylaminoacetate:L-homosysteine S-methyltransferase (EC 2.1.1.5), encoded by EcolC_4011 or EcolC_4179. KEGG R02821.
- H2O + dioxygen + L-methionine zwitterion ⇌ NH4(+) + hydrogen peroxide + 4-methylthio-2-oxobutanoate in the intracellular. L-Methionine:oxygen oxidoreductase (deaminating) (EC 1.4.3.2), encoded by EcolC_3974. KEGG R00648.
- H2O + L-cystine zwitterion ⇌ NH4(+) + pyruvate + 3-disulfanyl-L-alanine zwitterion in the intracellular. L-Cystine L-Cysteine-lyase (deaminating) (EC 4.4.1.1, 4.4.1.8), encoded by EcolC_0688 or EcolC_2008. KEGG R02408.
- H2O + D-cysteine zwitterion ⇌ H(+) + NH4(+) + pyruvate + hydrogen sulfide in the intracellular. D-cysteine sulfide-lyase (deaminating; pyruvate-forming) (EC 4.4.1.15), encoded by EcolC_1720 or MetaCyc_GI3G_1760_MONOMER. KEGG R01874.
- H2O + L-cysteine zwitterion ⇌ H(+) + NH4(+) + pyruvate + hydrogen sulfide in the intracellular. L-Cysteine hydrogen-sulfide-lyase (deaminating; pyruvate-forming) (EC 4.1.99.1, 4.4.1.1, 4.4.1.8), encoded by EcolC_0688 or EcolC_2008. KEGG R00782.
- O-acetyl-L-homoserine zwitterion + hydrogen sulfide ⇌ homocysteine zwitterion + acetate in the intracellular. O-acetyl-L-homoserine:hydrogen sulfide S-(3-amino-3-carboxypropyl)transferase (EC 2.5.1.49, 4.2.99.10, 4.2.99.8), encoded by EcolC_4076. KEGG R01287.
- H(+) + S-sulfo-L-cysteine + acetate ⇌ trioxidosulfanidosulfate(1-) + O-acetyl-L-serine zwitterion in the intracellular. O3-Acetyl-L-serine acetate-lyase (adding hydrogen sulfide) (EC 2.5.1.47, 2.5.1.48), encoded by EcolC_1258 or MetaCyc_GI3G_1289_MONOMER or MetaCyc_GI3G_1295_MONOMER. KEGG R03132.
- H(+) + acetate + L-cystathionine dizwitterion ⇌ L-cysteine zwitterion + O-acetyl-L-homoserine zwitterion in the intracellular. O-Acetyl-L-homoserine succinate-lyase (adding cysteine) (EC 2.5.1.48, 2.5.1.49, 4.2.99.9), encoded by EcolC_4076. KEGG R03217.
- H(+) + succinate(2-) + L-cystathionine dizwitterion ⇌ L-cysteine zwitterion + O-succinyl-L-homoserinate(1-) in the intracellular. O-Succinyl-L-homoserine succinate-lyase (adding cysteine) (EC 2.5.1.48, 4.2.99.9), encoded by EcolC_4076 or MetaCyc_GI3G_4177_MONOMER. KEGG R03260.
- H2O + L-cystathionine dizwitterion ⇌ NH4(+) + 2-oxobutanoate + L-cysteine zwitterion in the intracellular. L-cystathionine cysteine-lyase (deaminating; 2-oxobutanoate-forming) (EC 4.4.1.1), encoded by MetaCyc_GI3G_1295_MONOMER. KEGG R01001.
- H(+) + H2O + O-succinyl-L-homoserinate(1-) ⇌ 2 H(+) + NH4(+) + 2-oxobutanoate + succinate(2-) in the intracellular. O-Succinyl-L-homoserine succinate-lyase (deaminating; 2-oxobutanoate-forming) (EC 2.5.1.48, 4.2.99.9), encoded by EcolC_4076 or MetaCyc_GI3G_4177_MONOMER. KEGG R00999.

Genes: EcolC_3653, EcolC_4006, EcolC_4075, MetaCyc_GI3G_4095_MONOMER, EcolC_0279, MetaCyc_GI3G_281_MONOMER, MetaCyc_GI3G_1371_MONOMER, MetaCyc_GI3G_3735_MONOMER, MetaCyc_GI3G_4176_MONOMER, EcolC_3974, EcolC_3500, EcolC_3538, MetaCyc_GI3G_3620_MONOMER, EcolC_3539, MetaCyc_GI3G_3621_MONOMER, EcolC_4011, EcolC_4179, MetaCyc_GI3G_4100_MONOMER, EcolC_0688, EcolC_2008, MetaCyc_GI3G_701_MONOMER, MetaCyc_GI3G_4286_MONOMER, EcolC_0772, EcolC_1682, MetaCyc_GI3G_1723_MONOMER, MetaCyc_GI3G_23_MONOMER, MetaCyc_GI3G_2273_MONOMER, EcolC_1020, MetaCyc_GI3G_1046_MONOMER, MetaCyc_GI3G_3582_MONOMER, EcolC_4076, EcolC_1258, EcolC_1264, MetaCyc_GI3G_1289_MONOMER, MetaCyc_GI3G_1295_MONOMER, EcolC_0101, MetaCyc_GI3G_102_MONOMER, EcolC_0586, EcolC_0915, EcolC_1819, EcolC_2668, MetaCyc_GI3G_2723_MONOMER, EcolC_1720, MetaCyc_GI3G_1760_MONOMER, EcolC_1156, EcolC_1875, EcolC_4017, MetaCyc_GI3G_4177_MONOMER

Subsystem: Cysteine and methionine metabolism